One subsystem of Salmonella_4 (cgj-tang/MAMBO_MCMC_run), a genome-scale metabolic model of an organism or community that the file does not name: 20 reactions and 30 genes.
The model file names no subsystems; reactions are grouped by the subsystem or pathway that their identifiers have in BiGG, VMH, KEGG or MetaCyc, so a group may be only a fragment of its pathway.

reaction | equation | compartment | EC | gene rule | PMID
L-Homoserine:NADP+ oxidoreductase | NADP + L-Homoserine <=> NADPH + H+ + L-Aspartate4-semialdehyde | cytosol_0 | 1.1.1.3 | (kb|g.1630.peg.1122) or (kb|g.1630.peg.2415) | -
L-Homoserine:NAD+ oxidoreductase | NAD + L-Homoserine <=> NADH + H+ + L-Aspartate4-semialdehyde | cytosol_0 | 1.1.1.3 | (kb|g.1630.peg.1122) or (kb|g.1630.peg.2415) | -
3-Phosphoserine:2-oxoglutarate aminotransferase | 2-Oxoglutarate + phosphoserine <=> L-Glutamate + 3-Phosphonooxypyruvate | cytosol_0 | 2.6.1.52 | kb|g.1630.peg.2375 | -
3-Phospho-D-glycerate:NAD+ 2-oxidoreductase | NAD + 3-Phosphoglycerate <=> NADH + H+ + 3-Phosphonooxypyruvate | cytosol_0 | 1.1.1.95 | kb|g.1630.peg.3097 | -
ATP:L-homoserine O-phosphotransferase | ATP + L-Homoserine <=> ADP + O-Phospho-L-homoserine | cytosol_0 | 2.7.1.39 | kb|g.1630.peg.1996 | -
O-Phospho-L-homoserine phospho-lyase (adding water) | H2O + O-Phospho-L-homoserine => Phosphate + H+ + L-Threonine | cytosol_0 | 4.2.3.1, 4.2.99.2 | kb|g.1630.peg.1425 | -
L-Threonine acetaldehyde-lyase | L-Threonine <=> Glycine + Acetaldehyde | cytosol_0 | 4.1.2.5 | kb|g.1630.peg.2399 | -
glycine:lipoylprotein oxidoreductase (decarboxylating and | Glycine + H+ + Lipoylprotein => CO2 + S-Aminomethyldihydrolipoylprotein | cytosol_0 | 1.4.4.2 | kb|g.1630.peg.1127 | -
S-aminomethyldihydrolipoylprotein:(6S)-tetrahydrofolate | Tetrahydrofolate + S-Aminomethyldihydrolipoylprotein => NH3 + 5-10-Methylenetetrahydrofolate + Dihydrolipolprotein | cytosol_0 | 2.1.2.10 | (kb|g.1630.peg.1022) and (kb|g.1630.peg.1034) | -
5,10-Methylenetetrahydrofolate:glycine hydroxymethyltransferase | H2O + Glycine + 5-10-Methylenetetrahydrofolate <=> L-Serine + Tetrahydrofolate | cytosol_0 | 2.1.2.1 | kb|g.1630.peg.464 | -
L-Serine hydro-lyase (adding indoleglycerol-phosphate) | L-Serine + Indoleglycerol phosphate => H2O + L-Tryptophan + Glyceraldehyde3-phosphate | cytosol_0 | 4.2.1.20 | (kb|g.1630.peg.4676) and (kb|g.1630.peg.4670) | -
L-serine ammonia-lyase | L-Serine => NH3 + Pyruvate | cytosol_0 | 4.2.1.13, 4.3.1.17, 4.3.1.19 | ((kb|g.1630.peg.18) or (kb|g.1630.peg.1612) or (kb|g.1630.peg.3039) or (kb|g.1630.peg.2205)) and ((kb|g.1630.peg.18) or (kb|g.1630.peg.1612) or (kb|g.1630.peg.3039) or (kb|g.1630.peg.2205)) | -
dihydrolipoylprotein:NAD+ oxidoreductase | NAD + Dihydrolipolprotein <=> NADH + H+ + Lipoylprotein | cytosol_0 | 1.8.1.4 | ((kb|g.1630.peg.1022) and unknown genes or ((kb|g.1630.peg.1022) and (kb|g.1630.peg.1127)) | -
Succinyl-CoA:glycine C-succinyl-transferase(decarboxylating) | Acetyl-CoA + Glycine <=> CoA + L-2-Amino-acetoacetate | cytosol_0 | 2.3.1.29 | kb|g.1630.peg.4097 | -
L-Threonine:NAD+ oxidoreductase | NAD + L-Threonine <=> NADH + H+ + L-2-Amino-acetoacetate | cytosol_0 | 1.1.1.103 | kb|g.1630.peg.4523 | -
L-threonine ammonia-lyase | L-Threonine => NH3 + 2-Oxobutyrate | cytosol_0 | 4.3.1.19 | (kb|g.1630.peg.2397) or (kb|g.1630.peg.2533) | -
ATP:L-aspartate 4-phosphotransferase | ATP + L-Aspartate + H+ <=> ADP + 4-Phospho-L-aspartate | cytosol_0 | 2.7.2.4 | (kb|g.1630.peg.1122) or (kb|g.1630.peg.2461) or (kb|g.1630.peg.2415) | -
L-Aspartate-4-semialdehyde:NADP+ oxidoreductase (phosphorylating) | NADPH + 4-Phospho-L-aspartate => NADP + Phosphate + L-Aspartate4-semialdehyde | cytosol_0 | 1.2.1.11 | kb|g.1630.peg.741 | -
ATP:(R)-glycerate 3-phosphotransferase | ATP + Glycerate <=> ADP + 3-Phosphoglycerate | cytosol_0 | 2.7.1.31 | (kb|g.1630.peg.1347) or (kb|g.1630.peg.539) or (kb|g.1630.peg.39) or (kb|g.1630.peg.2841) | -
L-O-Phosphoserine phosphohydrolase | H2O + phosphoserine => Phosphate + L-Serine + H+ | cytosol_0 | 3.1.3.3 | (kb|g.1630.peg.1922) or (kb|g.1630.peg.4235) or (kb|g.1630.peg.1000) | -

Subsystem: Glycine, serine and threonine metabolism